Galactose metabolism in Trabulsiella guamensis ATCC 49490
Subsystem of AGORA 1.03 Trabulsiella guamensis ATCC 49490, a genome-scale metabolic model of Trabulsiella guamensis ATCC 49490. It holds 11 reactions and 15 genes.

1. galactose-6-phosphate isomerase (GAL6PI)
   6-Phospho-D-galactose ⇌ D-Tagatose 6-phosphate  (cytosol)
   Genes: g.244739.CDS.1758

2. galactonate dehydratase (GALCTND), EC 4.2.1.140, 4.2.1.6
   D-Galactonate → 2-Dehydro-3-deoxy-D-galactonate + Water  (cytosol)
   Genes: g.244739.CDS.3197 or g.244739.CDS.3197

3. 2-dehydro-3-deoxygalactonokinase (DDGALK), EC 2.7.1.178, 2.7.1.58
   2-Dehydro-3-deoxy-D-galactonate + ATP → 2-Dehydro-3-deoxy-D-galactonate 6-phosphate + ADP + proton  (cytosol)
   Genes: g.244739.CDS.3206 or g.244739.CDS.3492

4. 2-dehydro-3-deoxy-6-phosphogalactonate aldolase (DDPGALA), EC 4.1.2.21, 4.1.2.55
   2-Dehydro-3-deoxy-D-galactonate 6-phosphate ⇌ Glyceraldehyde 3-phosphate + pyruvate  (cytosol)
   Genes: (g.244739.CDS.3685 or g.244739.CDS.3348) or g.244739.CDS.4569

5. Tagatose-bisphosphate aldolase (TGBPA), EC 4.1.2.40
   D-Tagatose 1,6-biphosphate ⇌ Dihydroxyacetone phosphate + Glyceraldehyde 3-phosphate  (cytosol)
   Genes: g.244739.CDS.3473 or g.244739.CDS.1309

6. b-galactosidase (LACZ), EC 3.2.1.108, 3.2.1.23
   Water + Lactose → D-Galactose + D-glucose  (cytosol)
   Genes: g.244739.CDS.1449 or g.244739.CDS.1449

7. Galactokinase (GALK)
   ATP + D-Galactose → ADP + (2R,3R,4S,5R,6R)-3,4,5-trihydroxy-6-(hydroxymethyl)oxan-2-yl phosphate + proton  (cytosol)
   Genes: g.244739.CDS.2949

8. Galactose-1-Phosphate Uridylyltransferase (GALT), EC 2.7.7.10, 2.7.7.64
   (2R,3R,4S,5R,6R)-3,4,5-trihydroxy-6-(hydroxymethyl)oxan-2-yl phosphate + proton + UTP ⇌ Diphosphate + UDP-D-galactose(2-)  (cytosol)
   Genes: g.244739.CDS.2962

9. UDPglucose 4-Epimerase (UDPG4E), EC 5.1.3.2
   UDPglucose ⇌ UDP-D-galactose(2-)  (cytosol)
   Genes: g.244739.CDS.3933

10. UDPglucose-Hexose-1-Phosphate Uridylyltransferase (UGLT), EC 2.7.7.12
   (2R,3R,4S,5R,6R)-3,4,5-trihydroxy-6-(hydroxymethyl)oxan-2-yl phosphate + UDPglucose ⇌ D-Glucose 1-phosphate + UDP-D-galactose(2-)  (cytosol)

11. UTP-Glucose-1-Phosphate Uridylyltransferase (GALU)
   D-Glucose 1-phosphate + proton + UTP ⇌ Diphosphate + UDPglucose  (cytosol)
   Genes: g.244739.CDS.131 or g.244739.CDS.4284

Genes: g.244739.CDS.3206, g.244739.CDS.3492, g.244739.CDS.3685, g.244739.CDS.3348, g.244739.CDS.4569, g.244739.CDS.1758, g.244739.CDS.3197, g.244739.CDS.2949, g.244739.CDS.2962, g.244739.CDS.131, g.244739.CDS.4284, g.244739.CDS.1449, g.244739.CDS.3473, g.244739.CDS.1309, g.244739.CDS.3933